Transport reactions in Homo sapiens (part 6 of 21)
Subsystem of blankName (saracardoso/Metabolic_Models), a genome-scale metabolic model of Homo sapiens. It holds 4034 reactions and 586 genes.

- homoserine [cytosol] + serine [extracellular] -> homoserine [extracellular] + serine [cytosol]. MAR05510, encoded by SLC7A5. PMID 14770309, 14770310. Closed in the default model.
- homoserine [extracellular] + Na+ [extracellular] + tryptophan [cytosol] -> homoserine [cytosol] + Na+ [cytosol] + tryptophan [extracellular]. MAR05802, encoded by SLC7A6. PMID 14770309, 14770310. Closed in the default model.
- homoserine [cytosol] + methionine [extracellular] -> homoserine [extracellular] + methionine [cytosol]. MAR05521, encoded by SLC7A5. PMID 14770309, 14770310. Closed in the default model.
- homoserine [extracellular] + Na+ [extracellular] + phenylalanine [cytosol] -> homoserine [cytosol] + Na+ [cytosol] + phenylalanine [extracellular]. MAR05803, encoded by SLC7A6. PMID 14770309, 14770310. Closed in the default model.
- homoserine [cytosol] + tryptophan [extracellular] -> homoserine [extracellular] + tryptophan [cytosol]. MAR05531, encoded by SLC7A5 or ABCA1. PMID 14770309, 14770310. Closed in the default model.
- homoserine [extracellular] + Na+ [extracellular] + tyrosine [cytosol] -> homoserine [cytosol] + Na+ [cytosol] + tyrosine [extracellular]. MAR05804, encoded by SLC7A6. PMID 14770309, 14770310. Closed in the default model.
- homoserine [cytosol] + phenylalanine [extracellular] -> homoserine [extracellular] + phenylalanine [cytosol]. MAR05540, encoded by SLC7A5 or ABCA1. PMID 14770309, 14770310. Closed in the default model.
- homoserine [extracellular] + leucine [cytosol] + Na+ [extracellular] -> homoserine [cytosol] + leucine [extracellular] + Na+ [cytosol]. MAR05806, encoded by SLC7A6. PMID 14770309, 14770310. Closed in the default model.
- homoserine [cytosol] + tyrosine [extracellular] -> homoserine [extracellular] + tyrosine [cytosol]. MAR05548, encoded by SLC7A5. PMID 14770309, 14770310. Closed in the default model.
- homoserine [extracellular] + Na+ [extracellular] + proline [cytosol] -> homoserine [cytosol] + Na+ [cytosol] + proline [extracellular]. MAR05807, encoded by SLC7A6. PMID 14770309, 14770310. Closed in the default model.
- homoserine [cytosol] + proline [extracellular] -> homoserine [extracellular] + proline [cytosol]. MAR05566, encoded by SLC7A5. PMID 14770309, 14770310. Closed in the default model.
- asparagine [cytosol] + homoserine [extracellular] + Na+ [extracellular] -> asparagine [extracellular] + homoserine [cytosol] + Na+ [cytosol]. MAR05808, encoded by SLC7A6. PMID 14770309, 14770310. Closed in the default model.
- homoserine [cytosol] + valine [extracellular] -> homoserine [extracellular] + valine [cytosol]. MAR05573, encoded by SLC7A5. PMID 14770309, 14770310. Closed in the default model.
- homoserine [extracellular] + Na+ [extracellular] + valine [cytosol] -> homoserine [cytosol] + Na+ [cytosol] + valine [extracellular]. MAR05809, encoded by SLC7A6. PMID 14770309, 14770310. Closed in the default model.
- homoserine [cytosol] + threonine [extracellular] -> homoserine [extracellular] + threonine [cytosol]. MAR05575, encoded by SLC7A5. PMID 14770309, 14770310. Closed in the default model.
- homoserine [extracellular] + Na+ [extracellular] + threonine [cytosol] -> homoserine [cytosol] + Na+ [cytosol] + threonine [extracellular]. MAR05810, encoded by SLC7A6. PMID 14770309, 14770310. Closed in the default model.
- homoserine [cytosol] + Na+ [extracellular] + serine [extracellular] -> homoserine [extracellular] + Na+ [cytosol] + serine [cytosol]. MAR05645, encoded by SLC7A6 or SLC7A5. PMID 14770309, 14770310. Closed in the default model.
- homoserine [extracellular] + isoleucine [cytosol] + Na+ [extracellular] -> homoserine [cytosol] + isoleucine [extracellular] + Na+ [cytosol]. MAR05811, encoded by SLC7A6. PMID 14770309, 14770310. Closed in the default model.
- homoserine [cytosol] + methionine [extracellular] + Na+ [extracellular] -> homoserine [extracellular] + methionine [cytosol] + Na+ [cytosol]. MAR05660, encoded by SLC7A6 or SLC7A5. PMID 14770309, 14770310. Closed in the default model.
- homoserine [extracellular] + lysine [cytosol] + Na+ [extracellular] -> homoserine [cytosol] + lysine [extracellular] + Na+ [cytosol]. MAR05897, encoded by SLC7A6. PMID 14770309, 14770310. Closed in the default model.
- homoserine [cytosol] + Na+ [extracellular] + tryptophan [extracellular] -> homoserine [extracellular] + Na+ [cytosol] + tryptophan [cytosol]. MAR05675, encoded by SLC7A6 or SLC7A5. PMID 14770309, 14770310. Closed in the default model.
- homoserine [extracellular] + Na+ [extracellular] + ornithine [cytosol] -> homoserine [cytosol] + Na+ [cytosol] + ornithine [extracellular]. MAR05899, encoded by SLC7A6. PMID 14770309, 14770310. Closed in the default model.
- homoserine [cytosol] + Na+ [extracellular] + phenylalanine [extracellular] -> homoserine [extracellular] + Na+ [cytosol] + phenylalanine [cytosol]. MAR05690, encoded by SLC7A6. PMID 14770309, 14770310. Closed in the default model.
- histidine [cytosol] + homoserine [extracellular] + Na+ [extracellular] -> histidine [extracellular] + homoserine [cytosol] + Na+ [cytosol]. MAR05900, encoded by SLC7A6. PMID 14770309, 14770310. Closed in the default model.
- histidine [extracellular] + Na+ [extracellular] -> histidine [cytosol] + Na+ [cytosol]. MAR05333, encoded by SLC38A2 or SLC38A4 or SLC6A14. PMID 10823827, 12845534. Closed in the default model.
- histidine [cytosol] -> histidine [extracellular]. MAR05070, encoded by (SLC7A8 and SLC3A2) or SLC7A2 or SLC7A5 or SLC36A1 or SLC7A1 or SLC43A1 or SLC7A7 or SLC7A3 or SLC43A2. PMID 14770310, 11004451, 15465786, 16082501, 17466261, 7718542, 10049700, 10072483, 10391915, 10574970, 11311135, 11389679, 11557028, 11564694, 11742812, 11827462, 12117417, 12824232, 14574404, 7690540, 9751058, 9759917, 12883891, 16288981, 1904693, 4424190, 6432599, 9868191. Closed in the default model.
- H+ [cytosol] + histidine [extracellular] + 2 Na+ [extracellular] -> H+ [extracellular] + histidine [cytosol] + 2 Na+ [cytosol]. MAR05335, encoded by SLC38A3. Closed in the default model.
- histidine [cytosol] + lysine [extracellular] -> histidine [extracellular] + lysine [cytosol]. MAR05580, encoded by SLC7A6 or SLC7A5. PMID 14770309, 14770310. Closed in the default model.
- glycine [cytosol] + histidine [extracellular] -> glycine [extracellular] + histidine [cytosol]. MAR05955, encoded by SLC7A9 and SLC7A6 and SLC3A1. PMID 14770309, 14770310. Closed in the default model.
- histidine [cytosol] + ornithine [extracellular] -> histidine [extracellular] + ornithine [cytosol]. MAR05585, encoded by SLC7A6 or SLC7A5. PMID 14770309, 14770310. Closed in the default model.
- alanine [cytosol] + histidine [extracellular] -> alanine [extracellular] + histidine [cytosol]. MAR05956, encoded by SLC7A9 and SLC7A6 and SLC3A1. PMID 14770309, 14770310. Closed in the default model.
- histidine [cytosol] + Na+ [extracellular] + serine [extracellular] -> histidine [extracellular] + Na+ [cytosol] + serine [cytosol]. MAR05845, encoded by SLC7A6. PMID 14770309, 14770310. Closed in the default model.
- glutamine [cytosol] + histidine [extracellular] -> glutamine [extracellular] + histidine [cytosol]. MAR05957, encoded by SLC7A9 and SLC7A6 and SLC3A1. PMID 14770309, 14770310. Closed in the default model.
- histidine [cytosol] + methionine [extracellular] + Na+ [extracellular] -> histidine [extracellular] + methionine [cytosol] + Na+ [cytosol]. MAR05850, encoded by SLC7A6. PMID 14770309, 14770310. Closed in the default model.
- histidine [extracellular] + serine [cytosol] -> histidine [cytosol] + serine [extracellular]. MAR05958, encoded by SLC7A9 and SLC7A6 and SLC3A1. PMID 14770309, 14770310. Closed in the default model.
- histidine [cytosol] + Na+ [extracellular] + tryptophan [extracellular] -> histidine [extracellular] + Na+ [cytosol] + tryptophan [cytosol]. MAR05855, encoded by SLC7A6. PMID 14770309, 14770310. Closed in the default model.
- histidine [extracellular] + methionine [cytosol] -> histidine [cytosol] + methionine [extracellular]. MAR05959, encoded by SLC7A9 and SLC7A6 and SLC3A1. PMID 14770309, 14770310. Closed in the default model.
- histidine [cytosol] + Na+ [extracellular] + phenylalanine [extracellular] -> histidine [extracellular] + Na+ [cytosol] + phenylalanine [cytosol]. MAR05860, encoded by SLC7A6. PMID 14770309, 14770310. Closed in the default model.
- histidine [extracellular] + tryptophan [cytosol] -> histidine [cytosol] + tryptophan [extracellular]. MAR05960, encoded by SLC7A9 and SLC7A6 and SLC3A1. PMID 14770309, 14770310. Closed in the default model.
- histidine [cytosol] + Na+ [extracellular] + tyrosine [extracellular] -> histidine [extracellular] + Na+ [cytosol] + tyrosine [cytosol]. MAR05865, encoded by SLC7A6. PMID 14770309, 14770310. Closed in the default model.
- histidine [extracellular] + phenylalanine [cytosol] -> histidine [cytosol] + phenylalanine [extracellular]. MAR05961, encoded by SLC7A9 and SLC7A6 and SLC3A1. PMID 14770309, 14770310. Closed in the default model.
- histidine [cytosol] + leucine [extracellular] + Na+ [extracellular] -> histidine [extracellular] + leucine [cytosol] + Na+ [cytosol]. MAR05875, encoded by SLC7A6. PMID 14770309, 14770310. Closed in the default model.
- histidine [extracellular] + tyrosine [cytosol] -> histidine [cytosol] + tyrosine [extracellular]. MAR05962, encoded by SLC7A9 and SLC7A6 and SLC3A1. PMID 14770309, 14770310. Closed in the default model.
- histidine [cytosol] + Na+ [extracellular] + proline [extracellular] -> histidine [extracellular] + Na+ [cytosol] + proline [cytosol]. MAR05880, encoded by SLC7A6. PMID 14770309, 14770310. Closed in the default model.
- cysteine [cytosol] + histidine [extracellular] -> cysteine [extracellular] + histidine [cytosol]. MAR05963, encoded by SLC7A9 and SLC7A6 and SLC3A1. PMID 14770309, 14770310. Closed in the default model.
- histidine [cytosol] + Na+ [extracellular] + valine [extracellular] -> histidine [extracellular] + Na+ [cytosol] + valine [cytosol]. MAR05890, encoded by SLC7A6. PMID 14770309, 14770310. Closed in the default model.
- histidine [extracellular] + leucine [cytosol] -> histidine [cytosol] + leucine [extracellular]. MAR05964, encoded by SLC7A9 and SLC7A6 and SLC3A1. PMID 14770309, 14770310. Closed in the default model.
- histidine [cytosol] + Na+ [extracellular] + threonine [extracellular] -> histidine [extracellular] + Na+ [cytosol] + threonine [cytosol]. MAR05895, encoded by SLC7A6. PMID 14770309, 14770310. Closed in the default model.
- histidine [extracellular] + proline [cytosol] -> histidine [cytosol] + proline [extracellular]. MAR05965, encoded by SLC7A9 and SLC7A6 and SLC3A1. PMID 14770309, 14770310. Closed in the default model.
- histidine [cytosol] + isoleucine [extracellular] + Na+ [extracellular] -> histidine [extracellular] + isoleucine [cytosol] + Na+ [cytosol]. MAR05905, encoded by SLC7A6. PMID 14770309, 14770310. Closed in the default model.
- asparagine [cytosol] + histidine [extracellular] -> asparagine [extracellular] + histidine [cytosol]. MAR05966, encoded by SLC7A9 and SLC7A6 and SLC3A1. PMID 14770309, 14770310. Closed in the default model.
- H+ [cytosol] + histidine [cytosol] + lysine [mitochondria] -> H+ [mitochondria] + histidine [mitochondria] + lysine [cytosol]. MAR06303, encoded by SLC25A2. PMID 14598172. Closed in the default model.
- histidine [mitochondria] + lysine [cytosol] + H+ [inner mitochondria] -> H+ [mitochondria] + histidine [cytosol] + lysine [mitochondria]. MAR06304, encoded by SLC25A2. PMID 14598172. Closed in the default model.
- H+ [cytosol] + histidine [cytosol] + ornithine [mitochondria] -> H+ [mitochondria] + histidine [mitochondria] + ornithine [cytosol]. MAR06313, encoded by SLC25A15 or SLC25A2. PMID 14598172. Closed in the default model.
- histidine [mitochondria] + ornithine [cytosol] + H+ [inner mitochondria] -> H+ [mitochondria] + histidine [cytosol] + ornithine [mitochondria]. MAR06314, encoded by SLC25A15 or SLC25A2. PMID 14598172. Closed in the default model.
- histidine [cytosol] + H+ [inner mitochondria] -> H+ [mitochondria] + histidine [mitochondria]. MAR06325, encoded by SLC25A2. Closed in the default model.
- histidine [mitochondria] + H+ [inner mitochondria] -> H+ [mitochondria] + histidine [cytosol]. MAR06326, encoded by SLC25A2. PMID 14598172, 8132483. Closed in the default model.
- H+ [cytosol] + ornithine [mitochondria] -> H+ [mitochondria] + ornithine [cytosol]. MAR05105, encoded by SLC25A15 or SLC25A2. PMID 14598172, 8132483. Closed in the default model.
- Na+ [extracellular] + ornithine [cytosol] + tryptophan [extracellular] -> Na+ [cytosol] + ornithine [extracellular] + tryptophan [cytosol]. MAR05854, encoded by SLC7A6. PMID 14770309, 14770310. Closed in the default model.
- lysine [cytosol] + ornithine [extracellular] -> lysine [extracellular] + ornithine [cytosol]. MAR05579, encoded by SLC7A6 or SLC7A5. PMID 14770309, 14770310. Closed in the default model.
- lysine [extracellular] -> lysine [cytosol]. MAR05071, encoded by SLC7A2 or SLC38A4 or SLC7A1 or SLC7A3. PMID 17466261, 7718542, 10049700, 10072483, 10391915, 10574970, 11004451, 11311135, 11389679, 11557028, 11564694, 11742812, 11827462, 12117417, 12824232, 14574404, 14770310, 7690540, 9751058, 9759917, 12883891, 16288981, 1904693, 4424190, 6432599, 9868191, 15465786, 16082501. Closed in the default model.
- lysine [cytosol] + Na+ [extracellular] + serine [extracellular] -> lysine [extracellular] + Na+ [cytosol] + serine [cytosol]. MAR05842, encoded by SLC7A6 or SLC3A1 or SLC7A7. PMID 14770309, 14770310. Closed in the default model.
- alanine [cytosol] + lysine [extracellular] -> alanine [extracellular] + lysine [cytosol]. MAR05908, encoded by SLC7A9 and SLC7A6 and SLC3A1. PMID 14770309, 14770310. Closed in the default model.
- lysine [cytosol] + methionine [extracellular] + Na+ [extracellular] -> lysine [extracellular] + methionine [cytosol] + Na+ [cytosol]. MAR05847, encoded by SLC7A6. PMID 14770309, 14770310. Closed in the default model.
- glutamine [cytosol] + lysine [extracellular] -> glutamine [extracellular] + lysine [cytosol]. MAR05909, encoded by SLC7A9 and SLC7A6 and SLC3A1. PMID 14770309, 14770310. Closed in the default model.
- lysine [cytosol] + Na+ [extracellular] + tryptophan [extracellular] -> lysine [extracellular] + Na+ [cytosol] + tryptophan [cytosol]. MAR05852, encoded by SLC7A6. PMID 14770309, 14770310. Closed in the default model.
- lysine [extracellular] + serine [cytosol] -> lysine [cytosol] + serine [extracellular]. MAR05910, encoded by SLC7A9 and SLC7A6 and SLC3A1. PMID 14770309, 14770310. Closed in the default model.
- lysine [cytosol] + Na+ [extracellular] + phenylalanine [extracellular] -> lysine [extracellular] + Na+ [cytosol] + phenylalanine [cytosol]. MAR05857, encoded by SLC7A6. PMID 14770309, 14770310. Closed in the default model.
- lysine [extracellular] + methionine [cytosol] -> lysine [cytosol] + methionine [extracellular]. MAR05911, encoded by SLC7A9 and SLC7A6 and SLC3A1. PMID 14770309, 14770310. Closed in the default model.
- lysine [cytosol] + Na+ [extracellular] + tyrosine [extracellular] -> lysine [extracellular] + Na+ [cytosol] + tyrosine [cytosol]. MAR05862, encoded by SLC7A6. PMID 14770309, 14770310. Closed in the default model.
- lysine [extracellular] + tryptophan [cytosol] -> lysine [cytosol] + tryptophan [extracellular]. MAR05912, encoded by SLC7A9 and SLC7A6 and SLC3A1. PMID 14770309, 14770310. Closed in the default model.
- leucine [extracellular] + lysine [cytosol] + Na+ [extracellular] -> leucine [cytosol] + lysine [extracellular] + Na+ [cytosol]. MAR05872, encoded by SLC7A6. PMID 14770309, 14770310. Closed in the default model.
- leucine [cytosol] + serine [extracellular] -> leucine [extracellular] + serine [cytosol]. MAR05505, encoded by SLC7A5. PMID 14770309, 14770310. Closed in the default model.
- leucine [extracellular] + Na+ [extracellular] + serine [cytosol] -> leucine [cytosol] + Na+ [cytosol] + serine [extracellular]. MAR05725, encoded by SLC7A6. PMID 14770309, 14770310. Closed in the default model.
- leucine [cytosol] + tryptophan [extracellular] -> leucine [extracellular] + tryptophan [cytosol]. MAR05526, encoded by SLC7A5. PMID 14770309, 14770310. Closed in the default model.
- leucine [extracellular] + methionine [cytosol] + Na+ [extracellular] -> leucine [cytosol] + methionine [extracellular] + Na+ [cytosol]. MAR05726, encoded by SLC7A6. PMID 14770309, 14770310. Closed in the default model.
- leucine [cytosol] + phenylalanine [extracellular] -> leucine [extracellular] + phenylalanine [cytosol]. MAR05535, encoded by SLC7A5 or ABCA1. PMID 14770309, 14770310. Closed in the default model.
- leucine [extracellular] + Na+ [extracellular] + tryptophan [cytosol] -> leucine [cytosol] + Na+ [cytosol] + tryptophan [extracellular]. MAR05727, encoded by SLC7A6. PMID 14770309, 14770310. Closed in the default model.
- leucine [cytosol] + tyrosine [extracellular] -> leucine [extracellular] + tyrosine [cytosol]. MAR05543, encoded by SLC7A5. PMID 14770309, 14770310. Closed in the default model.
- leucine [extracellular] + Na+ [extracellular] + phenylalanine [cytosol] -> leucine [cytosol] + Na+ [cytosol] + phenylalanine [extracellular]. MAR05728, encoded by SLC7A6. PMID 14770309, 14770310. Closed in the default model.
- leucine [cytosol] + proline [extracellular] -> leucine [extracellular] + proline [cytosol]. MAR05557, encoded by SLC7A5. PMID 14770309, 14770310. Closed in the default model.
- leucine [extracellular] + Na+ [extracellular] + tyrosine [cytosol] -> leucine [cytosol] + Na+ [cytosol] + tyrosine [extracellular]. MAR05729, encoded by SLC7A6. PMID 14770309, 14770310. Closed in the default model.
- leucine [cytosol] + valine [extracellular] -> leucine [extracellular] + valine [cytosol]. MAR05559, encoded by SLC7A5. PMID 14770309, 14770310. Closed in the default model.
- leucine [extracellular] + Na+ [extracellular] + proline [cytosol] -> leucine [cytosol] + Na+ [cytosol] + proline [extracellular]. MAR05731, encoded by SLC7A6. PMID 14770309, 14770310. Closed in the default model.
- leucine [cytosol] + threonine [extracellular] -> leucine [extracellular] + threonine [cytosol]. MAR05560, encoded by SLC7A5. PMID 14770309, 14770310. Closed in the default model.
- leucine [extracellular] + Na+ [extracellular] + valine [cytosol] -> leucine [cytosol] + Na+ [cytosol] + valine [extracellular]. MAR05733, encoded by SLC7A6. PMID 14770309, 14770310. Closed in the default model.
- leucine [cytosol] + Na+ [extracellular] + serine [extracellular] -> leucine [extracellular] + Na+ [cytosol] + serine [cytosol]. MAR05640, encoded by SLC7A6 or SLC7A5. PMID 14770309, 14770310. Closed in the default model.
- leucine [extracellular] + Na+ [extracellular] + threonine [cytosol] -> leucine [cytosol] + Na+ [cytosol] + threonine [extracellular]. MAR05734, encoded by SLC7A6. PMID 14770309, 14770310. Closed in the default model.
- leucine [cytosol] + methionine [extracellular] + Na+ [extracellular] -> leucine [extracellular] + methionine [cytosol] + Na+ [cytosol]. MAR05655, encoded by SLC7A6 or SLC7A5. PMID 14770309, 14770310. Closed in the default model.
- homoserine [cytosol] + leucine [extracellular] + Na+ [extracellular] -> homoserine [extracellular] + leucine [cytosol] + Na+ [cytosol]. MAR05735, encoded by SLC7A6. PMID 14770309, 14770310. Closed in the default model.
- homoserine [extracellular] + Na+ [extracellular] -> homoserine [cytosol] + Na+ [cytosol]. MAR06379, encoded by SLC7A2 or SLC7A1 or SLC7A3. PMID 12845534, 10823827, 11452978, 15632147. Closed in the default model.
- homoserine [cytosol] + Na+ [extracellular] + tyrosine [extracellular] -> homoserine [extracellular] + Na+ [cytosol] + tyrosine [cytosol]. MAR05705, encoded by SLC7A6. PMID 14770309, 14770310. Closed in the default model.
- H+ [cytosol] + homoserine [extracellular] + Na+ [extracellular] -> H+ [extracellular] + homoserine [cytosol] + Na+ [cytosol]. MAR06383, encoded by SLC7A2 or SLC7A1 or SLC7A3. PMID 12845534. Closed in the default model.
- homoserine [cytosol] + Na+ [extracellular] + proline [extracellular] -> homoserine [extracellular] + Na+ [cytosol] + proline [cytosol]. MAR05750, encoded by SLC7A6. PMID 14770309, 14770310. Closed in the default model.
- proline [cytosol] -> proline [extracellular]. MAR05087, encoded by SLC7A2 or SLC7A8 or SLC7A5 or SLC36A1 or SLC7A1 or SLC43A1 or SLC7A7 or SLC7A3 or SLC43A2. PMID 12930836, 16288981, 911815, 10049700, 10574970, 11389679, 11557028, 11564694, 12824232, 14574404. Closed in the default model.
- Na+ [extracellular] + proline [extracellular] -> Na+ [cytosol] + proline [cytosol]. MAR05322, encoded by SLC6A7 or SLC6A15 or SLC38A1 or SLC38A2 or SLC38A4 or SLC6A20. PMID 12845534, 10823827, 11452978, 15632147. Closed in the default model.
- proline [cytosol] + serine [extracellular] -> proline [extracellular] + serine [cytosol]. MAR05506, encoded by SLC7A5. PMID 14770309, 14770310. Closed in the default model.
- methionine [cytosol] + proline [extracellular] -> methionine [extracellular] + proline [cytosol]. MAR05517, encoded by SLC7A5. PMID 14770309, 14770310. Closed in the default model.
- methionine [extracellular] + Na+ [extracellular] + serine [cytosol] -> methionine [cytosol] + Na+ [cytosol] + serine [extracellular]. MAR05650, encoded by SLC7A6 or SLC7A5. PMID 14770309, 14770310. Closed in the default model.
- methionine [cytosol] + phenylalanine [extracellular] -> methionine [extracellular] + phenylalanine [cytosol]. MAR05513, encoded by SLC7A5. PMID 14770309, 14770310. Closed in the default model.
- methionine [extracellular] + Na+ [extracellular] + tryptophan [cytosol] -> methionine [cytosol] + Na+ [cytosol] + tryptophan [extracellular]. MAR05651, encoded by SLC7A6 or SLC7A5. PMID 14770309, 14770310. Closed in the default model.
- methionine [cytosol] + tyrosine [extracellular] -> methionine [extracellular] + tyrosine [cytosol]. MAR05514, encoded by SLC7A5. PMID 14770309, 14770310. Closed in the default model.
- methionine [extracellular] + Na+ [extracellular] + phenylalanine [cytosol] -> methionine [cytosol] + Na+ [cytosol] + phenylalanine [extracellular]. MAR05652, encoded by SLC7A6 or SLC7A5. PMID 14770309, 14770310. Closed in the default model.
- methionine [cytosol] + valine [extracellular] -> methionine [extracellular] + valine [cytosol]. MAR05519, encoded by SLC7A5. PMID 14770309, 14770310. Closed in the default model.
- methionine [extracellular] + Na+ [extracellular] + tyrosine [cytosol] -> methionine [cytosol] + Na+ [cytosol] + tyrosine [extracellular]. MAR05653, encoded by SLC7A6 or SLC7A5. PMID 14770309, 14770310. Closed in the default model.
- methionine [cytosol] + threonine [extracellular] -> methionine [extracellular] + threonine [cytosol]. MAR05520, encoded by SLC7A5. PMID 14770309, 14770310. Closed in the default model.
- methionine [extracellular] + Na+ [extracellular] + proline [cytosol] -> methionine [cytosol] + Na+ [cytosol] + proline [extracellular]. MAR05656, encoded by SLC7A6 or SLC7A5. PMID 14770309, 14770310. Closed in the default model.
- methionine [cytosol] + Na+ [extracellular] + serine [extracellular] -> methionine [extracellular] + Na+ [cytosol] + serine [cytosol]. MAR05635, encoded by SLC7A6 or SLC7A5. PMID 14770309, 14770310. Closed in the default model.
- methionine [extracellular] + Na+ [extracellular] + valine [cytosol] -> methionine [cytosol] + Na+ [cytosol] + valine [extracellular]. MAR05658, encoded by SLC7A6 or SLC7A5. PMID 14770309, 14770310. Closed in the default model.
- methionine [cytosol] + Na+ [extracellular] + tryptophan [extracellular] -> methionine [extracellular] + Na+ [cytosol] + tryptophan [cytosol]. MAR05666, encoded by SLC7A6 or SLC7A5. PMID 14770309, 14770310. Closed in the default model.
- methionine [extracellular] + Na+ [extracellular] + threonine [cytosol] -> methionine [cytosol] + Na+ [cytosol] + threonine [extracellular]. MAR05659, encoded by SLC7A6 or SLC7A5. PMID 14770309, 14770310. Closed in the default model.
- methionine [cytosol] + Na+ [extracellular] + phenylalanine [extracellular] -> methionine [extracellular] + Na+ [cytosol] + phenylalanine [cytosol]. MAR05681, encoded by SLC7A6. PMID 14770309, 14770310. Closed in the default model.
- chloride [extracellular] + methionine [extracellular] + 2 Na+ [extracellular] -> chloride [cytosol] + methionine [cytosol] + 2 Na+ [cytosol]. MAR09597, encoded by SLC6A9 or SLC6A14. Closed in the default model.
- methionine [cytosol] + Na+ [extracellular] + tyrosine [extracellular] -> methionine [extracellular] + Na+ [cytosol] + tyrosine [cytosol]. MAR05696, encoded by SLC7A6. PMID 14770309, 14770310. Closed in the default model.
- chloride [extracellular] + methionine [extracellular] + Na+ [extracellular] -> chloride [cytosol] + methionine [cytosol] + Na+ [cytosol]. Methionine Transport by B0At3, encoded by CLTRN and SLC6A18. Closed in the default model.
- methionine [cytosol] + Na+ [extracellular] + proline [extracellular] -> methionine [extracellular] + Na+ [cytosol] + proline [cytosol]. MAR05741, encoded by SLC7A6. PMID 14770309, 14770310. Closed in the default model.
- proline [cytosol] + tryptophan [extracellular] <-> proline [extracellular] + tryptophan [cytosol]. MAR05527, encoded by SLC7A5 or ABCA1. PMID 14770309, 14770310.
- phenylalanine [cytosol] + proline [extracellular] -> phenylalanine [extracellular] + proline [cytosol]. MAR05536, encoded by SLC7A5 or ABCA1. PMID 14770309, 14770310. Closed in the default model.
- Na+ [extracellular] + phenylalanine [extracellular] -> Na+ [cytosol] + phenylalanine [cytosol]. MAR05319, encoded by SLC7A2 or SLC38A1 or SLC38A2 or SLC38A4 or SLC7A1 or SLC7A3 or SLC6A19 or SLC6A14. Closed in the default model.
- phenylalanine [cytosol] -> phenylalanine [extracellular]. MAR05082, encoded by (SLC7A8 and SLC3A2) or SLC7A2 or SLC7A5 or SLC16A10 or SLC36A1 or SLC7A1 or SLC43A1 or SLC7A7 or SLC7A3 or SLC43A2. PMID 12930836, 16288981, 911815, 10049700, 10574970, 11389679, 11557028, 11564694, 12824232, 14574404. Closed in the default model.
- Na+ [extracellular] + phenylalanine [extracellular] + serine [cytosol] -> Na+ [cytosol] + phenylalanine [cytosol] + serine [extracellular]. MAR05680, encoded by SLC7A6. PMID 14770309, 14770310. Closed in the default model.
- phenylalanine [cytosol] + serine [extracellular] -> phenylalanine [extracellular] + serine [cytosol]. MAR05502, encoded by SLC7A5. PMID 14770309, 14770310. Closed in the default model.
- Na+ [extracellular] + phenylalanine [extracellular] + tryptophan [cytosol] -> Na+ [cytosol] + phenylalanine [cytosol] + tryptophan [extracellular]. MAR05682, encoded by SLC7A6. PMID 14770309, 14770310. Closed in the default model.
- phenylalanine [cytosol] + tryptophan [extracellular] -> phenylalanine [extracellular] + tryptophan [cytosol]. MAR05523, encoded by SLC7A5. PMID 14770309, 14770310. Closed in the default model.
- Na+ [extracellular] + phenylalanine [extracellular] + tyrosine [cytosol] -> Na+ [cytosol] + phenylalanine [cytosol] + tyrosine [extracellular]. MAR05683, encoded by SLC7A6. PMID 14770309, 14770310. Closed in the default model.
- phenylalanine [cytosol] + tyrosine [extracellular] -> phenylalanine [extracellular] + tyrosine [cytosol]. MAR05533, encoded by SLC7A5 or ABCA1. PMID 14770309, 14770310. Closed in the default model.
- leucine [cytosol] + Na+ [extracellular] + phenylalanine [extracellular] -> leucine [extracellular] + Na+ [cytosol] + phenylalanine [cytosol]. MAR05685, encoded by SLC7A6. PMID 14770309, 14770310. Closed in the default model.
- isoleucine [cytosol] + leucine [extracellular] + Na+ [extracellular] -> isoleucine [extracellular] + leucine [cytosol] + Na+ [cytosol]. MAR05736, encoded by SLC7A6. PMID 14770309, 14770310. Closed in the default model.
- isoleucine [extracellular] + lysine [cytosol] + Na+ [extracellular] -> isoleucine [cytosol] + lysine [extracellular] + Na+ [cytosol]. MAR05902, encoded by SLC7A6. PMID 14770309, 14770310. Closed in the default model.
- isoleucine [cytosol] + Na+ [extracellular] + proline [extracellular] -> isoleucine [extracellular] + Na+ [cytosol] + proline [cytosol]. MAR05751, encoded by SLC7A6. PMID 14770309, 14770310. Closed in the default model.
- isoleucine [extracellular] + Na+ [extracellular] + ornithine [cytosol] -> isoleucine [cytosol] + Na+ [cytosol] + ornithine [extracellular]. MAR05904, encoded by SLC7A6. PMID 14770309, 14770310. Closed in the default model.
- isoleucine [cytosol] + Na+ [extracellular] + valine [extracellular] -> isoleucine [extracellular] + Na+ [cytosol] + valine [cytosol]. MAR05781, encoded by SLC7A6. PMID 14770309, 14770310. Closed in the default model.
- chloride [extracellular] + isoleucine [extracellular] + 2 Na+ [extracellular] -> chloride [cytosol] + isoleucine [cytosol] + 2 Na+ [cytosol]. MAR09594, encoded by SLC6A9 or SLC6A14. Closed in the default model.
- isoleucine [cytosol] + Na+ [extracellular] + threonine [extracellular] -> isoleucine [extracellular] + Na+ [cytosol] + threonine [cytosol]. MAR05796, encoded by SLC7A6. PMID 14770309, 14770310. Closed in the default model.
- chloride [extracellular] + isoleucine [extracellular] + Na+ [extracellular] -> chloride [cytosol] + isoleucine [cytosol] + Na+ [cytosol]. Iso-Leucine Transport by B0At3, encoded by CLTRN and SLC6A18. Closed in the default model.
- isoleucine [cytosol] + lysine [extracellular] -> isoleucine [extracellular] + lysine [cytosol]. MAR05922, encoded by SLC7A9 and SLC7A6 and SLC3A1. PMID 14770309, 14770310. Closed in the default model.
- lysine [cytosol] + Na+ [extracellular] + proline [extracellular] -> lysine [extracellular] + Na+ [cytosol] + proline [cytosol]. MAR05877, encoded by SLC7A6. PMID 14770309, 14770310. Closed in the default model.
- lysine [extracellular] + phenylalanine [cytosol] -> lysine [cytosol] + phenylalanine [extracellular]. MAR05913, encoded by SLC7A9 and SLC7A6 and SLC3A1. PMID 14770309, 14770310. Closed in the default model.
- lysine [cytosol] + Na+ [extracellular] + valine [extracellular] -> lysine [extracellular] + Na+ [cytosol] + valine [cytosol]. MAR05887, encoded by SLC7A6. PMID 14770309, 14770310. Closed in the default model.
- lysine [extracellular] + tyrosine [cytosol] -> lysine [cytosol] + tyrosine [extracellular]. MAR05914, encoded by SLC7A9 and SLC7A6 and SLC3A1. PMID 14770309, 14770310. Closed in the default model.
- lysine [cytosol] + Na+ [extracellular] + threonine [extracellular] -> lysine [extracellular] + Na+ [cytosol] + threonine [cytosol]. MAR05892, encoded by SLC7A6. PMID 14770309, 14770310. Closed in the default model.
- cysteine [cytosol] + lysine [extracellular] -> cysteine [extracellular] + lysine [cytosol]. MAR05915, encoded by SLC7A9 and SLC7A6 and SLC3A1. PMID 14770309, 14770310. Closed in the default model.
- lysine [cytosol] + ornithine [mitochondria] + H+ [inner mitochondria] -> H+ [mitochondria] + lysine [mitochondria] + ornithine [cytosol]. MAR06302, encoded by SLC25A15 or SLC25A2. PMID 14598172. Closed in the default model.
- lysine [mitochondria] + ornithine [cytosol] + H+ [inner mitochondria] -> H+ [mitochondria] + lysine [cytosol] + ornithine [mitochondria]. MAR06301, encoded by SLC25A15 or SLC25A2. PMID 14598172. Closed in the default model.
- lysine [cytosol] -> lysine [peroxisome]. MAR08016, no gene assigned.
- lysine [cytosol] -> lysine [nucleus]. MAR08918, no gene assigned. Closed in the default model.
- citrulline [cytosol] + ornithine [mitochondria] -> citrulline [mitochondria] + ornithine [cytosol]. Mitochondrial Carrier (Mc) Tcdb:2.A.29.19.1, encoded by SLC25A2. PMID 14770309, 14770310. Closed in the default model.
- citrulline [mitochondria] + H+ [inner mitochondria] -> citrulline [cytosol] + H+ [mitochondria]. MAR06327, encoded by SLC25A15 or SLC25A2. PMID 14598172, 8132483. Closed in the default model.
- citrulline [mitochondria] -> citrulline [cytosol]. Citrulline Mitochondrial Transport via Proton Antiport (EC 3.2.1.14), encoded by SLC25A15 or SLC25A2. PMID 14598172. Closed in the default model.
- Na+ [extracellular] + ornithine [cytosol] + phenylalanine [extracellular] -> Na+ [cytosol] + ornithine [extracellular] + phenylalanine [cytosol]. MAR05859, encoded by SLC7A6. PMID 14770309, 14770310. Closed in the default model.
- alanine [cytosol] + ornithine [extracellular] -> alanine [extracellular] + ornithine [cytosol]. MAR05940, encoded by SLC7A9 and SLC7A6 and SLC3A1. PMID 14770309, 14770310. Closed in the default model.
- Na+ [extracellular] + ornithine [cytosol] + tyrosine [extracellular] -> Na+ [cytosol] + ornithine [extracellular] + tyrosine [cytosol]. MAR05864, encoded by SLC7A6. PMID 14770309, 14770310. Closed in the default model.
- glutamine [cytosol] + ornithine [extracellular] -> glutamine [extracellular] + ornithine [cytosol]. MAR05941, encoded by SLC7A9 and SLC7A6 and SLC3A1. PMID 14770309, 14770310. Closed in the default model.
- leucine [extracellular] + Na+ [extracellular] + ornithine [cytosol] -> leucine [cytosol] + Na+ [cytosol] + ornithine [extracellular]. MAR05874, encoded by SLC7A6. PMID 14770309, 14770310. Closed in the default model.
- leucine [cytosol] + Na+ [extracellular] + tryptophan [extracellular] -> leucine [extracellular] + Na+ [cytosol] + tryptophan [cytosol]. MAR05670, encoded by SLC7A6 or SLC7A5. PMID 14770309, 14770310. Closed in the default model.
- chloride [extracellular] + leucine [extracellular] + 2 Na+ [extracellular] -> chloride [cytosol] + leucine [cytosol] + 2 Na+ [cytosol]. MAR09595, encoded by SLC6A9 or SLC6A14. Closed in the default model.
- leucine [cytosol] + Na+ [extracellular] + tyrosine [extracellular] -> leucine [extracellular] + Na+ [cytosol] + tyrosine [cytosol]. MAR05700, encoded by SLC7A6. PMID 14770309, 14770310. Closed in the default model.
- leucine [cytosol] + kynurenine [extracellular] <-> kynurenine [cytosol] + leucine [extracellular]. Transport of L-Kynurenine (EC 5.1.3.1), encoded by SLC43A1.
- chloride [extracellular] + leucine [extracellular] + Na+ [extracellular] -> chloride [cytosol] + leucine [cytosol] + Na+ [cytosol]. Leucine Transport by B0At3, encoded by CLTRN and SLC6A18. Closed in the default model.
- leucine [cytosol] + Na+ [extracellular] + proline [extracellular] -> leucine [extracellular] + Na+ [cytosol] + proline [cytosol]. MAR05746, encoded by SLC7A6. PMID 14770309, 14770310. Closed in the default model.
- leucine [cytosol] + 3-Methylhistidine [extracellular] <-> leucine [extracellular] + 3-Methylhistidine [cytosol]. Transport of Methyl-Histidine by System L Transport (Lat1) (EC 3.1.1.4), no gene assigned. PMID 2506342.
- leucine [cytosol] + 3-O-methyldopa [extracellular] <-> 3-O-methyldopa [cytosol] + leucine [extracellular]. Transport of 3-O-Methyldopa, no gene assigned. PMID 2095572.
- 3-O-methyldopa [cytosol] -> 3-O-methyldopa [mitochondria]. Transport of 3-Methoxy-Tyrosine into Mitochondrial, no gene assigned. Closed in the default model.
- Na+ [cytosol] + 3-Methylhistidine [cytosol] -> Na+ [extracellular] + 3-Methylhistidine [extracellular]. Transport of Methyl-Histidine by System N Transport (EC 3.1.1.4), no gene assigned. PMID 2506342. Closed in the default model.
- phenylalanine [cytosol] + 3-Methylhistidine [extracellular] -> phenylalanine [extracellular] + 3-Methylhistidine [cytosol]. Transport of Methyl-Histidine by System L Transport (Lat2) (EC 3.1.1.4), no gene assigned. PMID 2506342. Closed in the default model.
- Na+ [extracellular] + phenylalanine [extracellular] + proline [cytosol] -> Na+ [cytosol] + phenylalanine [cytosol] + proline [extracellular]. MAR05686, encoded by SLC7A6. PMID 14770309, 14770310. Closed in the default model.
- phenylalanine [cytosol] + valine [extracellular] -> phenylalanine [extracellular] + valine [cytosol]. MAR05538, encoded by SLC7A5 or ABCA1. PMID 14770309, 14770310. Closed in the default model.
- Na+ [extracellular] + phenylalanine [extracellular] + valine [cytosol] -> Na+ [cytosol] + phenylalanine [cytosol] + valine [extracellular]. MAR05688, encoded by SLC7A6. PMID 14770309, 14770310. Closed in the default model.
- phenylalanine [cytosol] + threonine [extracellular] -> phenylalanine [extracellular] + threonine [cytosol]. MAR05539, encoded by SLC7A5 or ABCA1. PMID 14770309, 14770310. Closed in the default model.
- Na+ [extracellular] + phenylalanine [extracellular] + threonine [cytosol] -> Na+ [cytosol] + phenylalanine [cytosol] + threonine [extracellular]. MAR05689, encoded by SLC7A6. PMID 14770309, 14770310. Closed in the default model.
- Na+ [extracellular] + phenylalanine [cytosol] + serine [extracellular] -> Na+ [cytosol] + phenylalanine [extracellular] + serine [cytosol]. MAR05637, encoded by SLC7A6 or SLC7A5. PMID 14770309, 14770310. Closed in the default model.
- chloride [extracellular] + 2 Na+ [extracellular] + phenylalanine [extracellular] -> chloride [cytosol] + 2 Na+ [cytosol] + phenylalanine [cytosol]. Transport of L-Phenylalanine by Atb0 Transporter, encoded by SLC6A14. PMID 18195088. Closed in the default model.
- Na+ [extracellular] + phenylalanine [cytosol] + tryptophan [extracellular] -> Na+ [cytosol] + phenylalanine [extracellular] + tryptophan [cytosol]. MAR05667, encoded by SLC7A6 or SLC7A5. PMID 14770309, 14770310. Closed in the default model.